One subsystem of SRR9274780.asm1 (Gibbons-Lab/2021_microbiome_course_data), a genome-scale metabolic model of an organism or community that the file does not name: 4 reactions and 7 genes.
The model file names no subsystems; reactions are grouped by the subsystem or pathway that their identifiers have in BiGG, VMH, KEGG or MetaCyc, so a group may be only a fragment of its pathway.

reaction | equation | compartment | EC | gene rule | PMID
Fatty acid biosynthesis (n-C14:1) | Dodecanoyl-ACP (n-C12:0ACP) + 2 H+ + Malonyl-[acyl-carrier protein] + NADPH -> Acyl carrier protein + CO2 + H2O + NADP+ + Cis-tetradec-7-enoyl-[acyl-carrier protein] (n-C14:1) | cytosol | - | (k141_109_170 and k141_17_70 and k141_63_162 and k141_83_153) or (k141_109_170 and k141_51_56 and k141_63_162 and k141_83_153) | -
B-ketoacyl synthetase (octadecanoate) | Acetyl-CoA + 23 H+ + 8 Malonyl CoA + 16 NADPH -> 8 CO2 + 9 CoA + 7 H2O + 16 NADP+ + Octadecanoate (n-C18:0) | cytosol | 2.3.1.41 | (k141_51_3 and k141_51_56 and k141_63_162 and k141_83_153) or (k141_121_90 and k141_51_3 and k141_51_56 and k141_63_162 and k141_83_153) | -
B-ketoacyl synthetase (n-C18:1) | Acetyl-CoA + 22 H+ + 8 Malonyl CoA + 15 NADPH -> 8 CO2 + 9 CoA + 7 H2O + 15 NADP+ + Octadecenoate (n-C18:1) | cytosol | - | (k141_51_3 and k141_51_56 and k141_63_162 and k141_83_153) or (k141_121_90 and k141_51_3 and k141_51_56 and k141_63_162 and k141_83_153) | -
B-ketoacyl synthetase (n-C16:1) | Acetyl-CoA + 19 H+ + 7 Malonyl CoA + 13 NADPH -> 7 CO2 + 8 CoA + 6 H2O + Hexadecenoate (n-C16:1) + 13 NADP+ | cytosol | - | (k141_51_3 and k141_51_56 and k141_63_162 and k141_83_153) or (k141_121_90 and k141_51_3 and k141_51_56 and k141_63_162 and k141_83_153) | -

Subsystem: Fatty acid synthesis